GCF_022693545.1 (pascalaldo/bigg_models_data): Glutamate metabolism
Organism: an organism or community that the file does not name
6 reactions and 12 genes.
The model file names no subsystems; reactions are grouped by the subsystem or pathway that their identifiers have in BiGG, VMH, KEGG or MetaCyc, so a group may be only a fragment of its pathway.

1. UDP N acetylglucosamine diphosphorylase, EC 2.7.7.23
   N-Acetyl-D-glucosamine 1-phosphate + H+ + UTP <=> Diphosphate + UDP-N-acetyl-D-galactosamine  (cytosol)
   Genes: CLOINNGCF_022693545_01360
   MetaNetX MNXR105047

2. Glutamine synthetase, EC 6.3.1.2
   ATP + L-Glutamate + Ammonium => ADP + L-Glutamine + H+ + Phosphate  (cytosol)
   Genes: CLOINNGCF_022693545_05720 or CLOINNGCF_022693545_06685
   Rhea 16169, 16170; KEGG R00253; MetaNetX MNXR100024

3. Glutaminase, EC 1.4.1.13, 1.4.7.1, 3.5.1.2, 3.5.1.38, 4.3.3.6, 6.3.4.2, 6.3.5.2, 6.3.5.4, 6.3.5.5
   L-Glutamine + H2O => L-Glutamate + Ammonium  (cytosol)
   Genes: CLOINNGCF_022693545_05905 or CLOINNGCF_022693545_18750
   Rhea 15889, 15890; KEGG R00256; MetaNetX MNXR100030

4. Glutamate dehydrogenase (NADP), EC 1.4.1.13, 1.4.1.3, 1.4.1.4
   L-Glutamate + H2O + NADP+ <=> 2-Oxoglutarate + H+ + NADPH + Ammonium  (cytosol)
   Genes: CLOINNGCF_022693545_06665 or CLOINNGCF_022693545_13310
   Rhea 11612, 11613; KEGG R00248; MetaNetX MNXR100086

5. Glutamate synthase  NADH2, EC 1.4.1.14
   2-Oxoglutarate + L-Glutamine + H+ + NADH => 2 L-Glutamate + NAD+  (cytosol)
   Genes: CLOINNGCF_022693545_05905 or (CLOINNGCF_022693545_06490 and CLOINNGCF_022693545_06670 and CLOINNGCF_022693545_06675 and CLOINNGCF_022693545_06680)
   Rhea 13753, 13754; KEGG R00093; MetaNetX MNXR100289

6. Glutamate synthase (NADPH), EC 1.4.1.13
   2-Oxoglutarate + L-Glutamine + H+ + NADPH => 2 L-Glutamate + NADP+  (cytosol)
   Genes: CLOINNGCF_022693545_05905 or CLOINNGCF_022693545_06675 or (CLOINNGCF_022693545_06675 and CLOINNGCF_022693545_17210)
   Rhea 15501, 15502; KEGG R00114; MetaNetX MNXR100291

Genes: CLOINNGCF_022693545_05720, CLOINNGCF_022693545_06685, CLOINNGCF_022693545_06665, CLOINNGCF_022693545_13310, CLOINNGCF_022693545_05905, CLOINNGCF_022693545_18750, CLOINNGCF_022693545_06490, CLOINNGCF_022693545_06670, CLOINNGCF_022693545_06675, CLOINNGCF_022693545_06680, CLOINNGCF_022693545_17210, CLOINNGCF_022693545_01360